Ubiquinone and other terpenoid-quinone biosynthesis - Amycolatopsis sp. EV170708-02-1
KEGG pathway amye00130
Organism: Amycolatopsis sp. EV170708-02-1 (Prokaryotes > Bacteria > Actinomycetota > Amycolatopsis)
Derived from the reference map by orthology, which does not show that the pathway is active here.
Class: Metabolism > Metabolism of cofactors and vitamins

Ubiquinone (UQ), also called coenzyme Q, and plastoquinone (PQ) are electron carriers in oxidative phosphorylation and photosynthesis, respectively. The quinoid nucleus of ubiquinone is derived from the shikimate pathway; 4-hydroxybenzoate is directly formed from chorismate in bacteria, while it can be formed from either chorismate or tyrosine in yeast. The following biosynthesis of terpenoid moiety involves reactions of prenylation, decarboxylation, and three hydroxylations alternating with three methylations. The order of these reactions are somewhat different between bacteria and yeast. Phylloquinone (vitamin K1), menaquinone (vitamin K2), and tocopherol (vitamin E) are fat-soluble vitamins. Phylloquinone is a compound present in all photosynthetic plants serving as a cofactor for photosystem I-mediated electron transport. Menaquinone is an obligatory component of the electron-transfer pathway in bacteria.

## Menaquinone biosynthesis, chorismate (+ polyprenyl-PP) => menaquinol (module M00116, partly present)
1) Chorismate <=> Isochorismate (R01717, EC 5.4.4.2). Catalysed by isochorismate synthase: MJQ72_10605, MJQ72_13765.
2) Isochorismate => 2-Succinyl-5-enolpyruvyl-6-hydroxy-3-cyclohexene-1-carboxylate. Isochorismate + 2-Oxoglutarate <=> 2-Succinyl-5-enolpyruvyl-6-hydroxy-3-cyclohexene-1-carboxylate + CO2 (R08165, EC 2.2.1.9). Catalysed by 2-succinyl-5-enolpyruvyl-6-hydroxy-3-cyclohexene-1-carboxylate synthase: menD (MJQ72_39110).
3) 2-Succinyl-5-enolpyruvyl-6-hydroxy-3-cyclohexene-1-carboxylate => (1R,6R)-6-Hydroxy-2-succinylcyclohexa-2,4-diene-1-carboxylate. Reaction R08166. No gene is listed for this step.
4) (1R,6R)-6-Hydroxy-2-succinylcyclohexa-2,4-diene-1-carboxylate => 2-Succinylbenzoate. 2-Succinylbenzoate + H2O <=> (1R,6R)-6-Hydroxy-2-succinylcyclohexa-2,4-diene-1-carboxylate (R04031, EC 4.2.1.113). Catalysed by o-succinylbenzoate synthase: menC (MJQ72_06910), MJQ72_12975.
5) 2-Succinylbenzoate => 2-Succinylbenzoyl-CoA. ATP + 2-Succinylbenzoate + CoA <=> AMP + Diphosphate + 2-Succinylbenzoyl-CoA (R04030, EC 6.2.1.26). Catalysed by o-succinylbenzoate---CoA ligase: menE (MJQ72_39125).
6) 2-Succinylbenzoyl-CoA <=> 1,4-Dihydroxy-2-naphthoyl-CoA. 2-Succinylbenzoyl-CoA <=> 1,4-Dihydroxy-2-naphthoyl-CoA + H2O (R07263, EC 4.1.3.36). Catalysed by naphthoate synthase: MJQ72_39115.
7) 1,4-Dihydroxy-2-naphthoyl-CoA => 1,4-Dihydroxy-2-naphthoate. Reaction R07262. No gene is listed for this step.
8) 1,4-Dihydroxy-2-naphthoate + all-trans-Polyprenyl diphosphate => Demethylmenaquinol. Reaction R10757. No gene is listed for this step.
9) Demethylmenaquinol => Menaquinol. Demethylmenaquinol + S-Adenosyl-L-methionine <=> Menaquinol + S-Adenosyl-L-homocysteine (R09736, EC 2.1.1.163). Catalysed by demethylmenaquinone methyltransferase / 2-methoxy-6-polyprenyl-1,4-benzoquinol methylase: MJQ72_39075.

## Further reactions
2-Methoxy-6-all-trans-polyprenyl-1,4-benzoquinol => 5-Methoxy-2-methyl-3-(all-trans-polyprenyl)benzene-1,4-diol. S-Adenosyl-L-methionine + 2-Methoxy-6-all-trans-polyprenyl-1,4-benzoquinol <=> S-Adenosyl-L-homocysteine + 5-Methoxy-2-methyl-3-(all-trans-polyprenyl)benzene-1,4-diol (R09737, EC 2.1.1.201). Catalysed by demethylmenaquinone methyltransferase / 2-methoxy-6-polyprenyl-1,4-benzoquinol methylase: MJQ72_39075.
6-Amino-6-deoxyfutalosine => Futalosine. 6-Amino-6-deoxyfutalosine + H2O <=> Futalosine + Ammonia (R10695, EC 3.5.4.40). Catalysed by aminodeoxyfutalosine deaminase: MJQ72_05515.
Phylloquinone => Phylloquinol. Phylloquinone + NADH + H+ <=> Phylloquinol + NAD+ (R03816, EC 1.6.5.2). Catalysed by NAD(P)H dehydrogenase (quinone): MJQ72_36805; NAD(P)H dehydrogenase (quinone): wrbA (MJQ72_05620); NAD(P)H dehydrogenase (quinone): MJQ72_21770.
Menaquinone => Menaquinol. Menaquinone + H+ + NADH <=> Menaquinol + NAD+ (R02964, EC 1.6.5.2). Catalysed by NAD(P)H dehydrogenase (quinone): MJQ72_36805; NAD(P)H dehydrogenase (quinone): wrbA; NAD(P)H dehydrogenase (quinone): MJQ72_21770.
3-(4-Hydroxyphenyl)pyruvate => Homogentisate. 3-(4-Hydroxyphenyl)pyruvate + Oxygen <=> Homogentisate + CO2 (R02521, EC 1.13.11.27). Catalysed by 4-hydroxyphenylpyruvate dioxygenase: hppD (MJQ72_15040).
2-Polyprenyl-6-methoxy-1,4-benzoquinone + S-Adenosyl-L-methionine <=> 2-Polyprenyl-3-methyl-6-methoxy-1,4-benzoquinone + S-Adenosyl-L-homocysteine (R08774). Catalysed by demethylmenaquinone methyltransferase / 2-methoxy-6-polyprenyl-1,4-benzoquinol methylase: MJQ72_39075.
